De Novo Triacylglycerol Biosynthesis TG(15:0/20:3(5Z,8Z,11Z)/22:2(13Z,16Z)) (SMP0073773, PW074789)

Organism: Bos taurus
Category: Metabolic

Description
A triglyceride (TG, triacylglycerol, TAG, or triacylglyceride) is an ester derived from glycerol and three fatty acids. Triglycerides are the main constituents of body fat in humans and other animals, as well as vegetable fat. They are also present in the blood to enable the bidirectional transference of adipose fat and blood glucose from the liver, and are a major component of human skin oils (Wikipedia). De novo biosynthesis of triglycerides is also known as the phosphatidic acid pathway, and it is mainly associated with the liver and adipose tissue. All membrane-localized enzymes are coloured dark green in the image. First, dihydroxyacetone phosphate (or glycerone phosphate) from glycolysis is used by the cytosolic enzyme glycerol-3-phosphate dehydrogenase [NAD(+)] to synthesize sn-glycerol 3-phosphate. Second, the mitochondrial outer membrane enzyme glycerol-3-phosphate acyltransferase esterifies an acyl-group to the sn-1 position of sn-glycerol 3-phosphate to form 1-acyl-sn-glycerol 3-phosphate (lysophosphatidic acid or LPA). The next three steps are localized to the endoplasmic reticulum membrane. The enzyme 1-acyl-sn-glycerol-3-phosphate acyltransferase converts LPA into phosphatidic acid (1,2-diacyl-sn-glycerol 3-phosphate) by esterifying an acyl-group to the sn-2 position of the glycerol backbone. Next, magnesium-dependent phosphatidate phosphatase catalyzes the conversion of phosphatidic acid into diacylglycerol. Last, the enzyme diacylglycerol O-acyltransferase synthesizes triacylglycerol from diacylglycerol and a fatty acyl-CoA.

Reactions
1. NADH + Dihydroxyacetone phosphate + Hydrogen Ion => NAD + Glycerol 3-phosphate; catalysed by Glycerol-3-phosphate dehydrogenase [NAD(+)], cytoplasmic (GPD1)
2. Pentadecanoyl-CoA + Glycerol 3-phosphate => Coenzyme A + LPA(15:0/0:0); catalysed by Dihydroxyacetone phosphate acyltransferase (GNPAT)
3. Transport: LPA(15:0/0:0) [Mitochondrial Outer Membrane] => LPA(15:0/0:0) [Endoplasmic Reticulum Membrane]
4. LPA(15:0/0:0) + Meadoyl-CoA => Coenzyme A + PA(15:0/20:3(5Z,8Z,11Z)); catalysed by 1-acyl-sn-glycerol-3-phosphate acyltransferase alpha (AGPAT1)
5. Water + PA(15:0/20:3(5Z,8Z,11Z)) => DG(15:0/20:3(5Z,8Z,11Z)/0:0) + Phosphate; catalysed by Lipin 1 (LPIN1)
6. DG(15:0/20:3(5Z,8Z,11Z)/0:0) + Docosadienoyl-CoA => Coenzyme A + TG(15:0/20:3(5Z,8Z,11Z)/22:2(13Z,16Z)); catalysed by Diacylglycerol O-acyltransferase 1 (DGAT1)

Linked pathways
Glycolysis via Dihydroxyacetone phosphate

Proteins
Glycerol-3-phosphate dehydrogenase [NAD(+)], cytoplasmic (GPD1, Q5EA88); Dihydroxyacetone phosphate acyltransferase (GNPAT, A4IF87); Lipin 1 (LPIN1, E1BPE8); Diacylglycerol O-acyltransferase 1 (DGAT1, Q8MK44); 1-acyl-sn-glycerol-3-phosphate acyltransferase alpha (AGPAT1, Q95JH2)

Metabolites
Coenzyme A; DG(15:0/20:3(5Z,8Z,11Z)/0:0); Dihydroxyacetone phosphate; Docosadienoyl-CoA; Glycerol 3-phosphate; Hydrogen Ion; LPA(15:0/0:0); Meadoyl-CoA; NAD; NADH; PA(15:0/20:3(5Z,8Z,11Z)); Pentadecanoyl-CoA; Phosphate; TG(15:0/20:3(5Z,8Z,11Z)/22:2(13Z,16Z)); Water